Ascorbate and aldarate metabolism in Homo sapiens
Subsystem of blankName (saracardoso/Metabolic_Models), a genome-scale metabolic model of Homo sapiens. It holds 11 reactions and 8 genes.

1. MAR06393
   hydroxide + monodehydroascorbate → dehydroascorbic acid + H2O  (cytosol)
   Evidence: PMID 11160563 Closed in the default model.

2. MAR06394, EC 1.8.5.-
   ascorbate + lipoic acid ⇌ dehydroascorbic acid + dihydrolipoate  (cytosol)
   Evidence: PMID 11160563

3. MAR06396
   dehydroascorbic acid + H+ + NADPH → ascorbate + NADP+  (cytosol)
   Genes: GLRX2 or GLRX

4. MAR08619
   ascorbate + 2 H+ + 2 O2- → dehydroascorbic acid + 2 H2O2  (cytosol) Closed in the default model.

5. MAR08620
   dehydroascorbic acid + 2 GSH → ascorbate + GSSG  (cytosol) Closed in the default model.

6. MAR08621
   dehydroascorbic acid + H2O → 2,3-diketo-L-gulonate  (cytosol) Closed in the default model.

7. MAR08624
   2,3-diketo-L-gulonate + H2O2 → 2 H+ + oxalate + threonate  (cytosol) Closed in the default model.

8. MAR08345
   D-glucurono-6,3-lactone + H2O → glucuronate + H+  (endoplasmic reticulum) Closed in the default model.

9. MAR08346
   H2O + L-gulono-1,4-lactone → H+ + L-gulonate  (endoplasmic reticulum)
   Genes: RGN Closed in the default model.

10. MAR08348
   D-glucurono-6,3-lactone + H+ + NADPH → L-gulono-1,4-lactone + NADP+  (cytosol) Closed in the default model.

11. MAR08349, EC 1.2.1.3
   D-glucurono-6,3-lactone + 2 H2O + NAD+ → D-glucarate + 3 H+ + NADH  (cytosol)
   Genes: ALDH3A2 or ALDH2 or ALDH1B1 or ALDH9A1 or ALDH7A1 Closed in the default model.